Organism: Rattus norvegicus
Category: Metabolite Pathway / Metabolic

## Summary
A triglyceride (TG, triacylglycerol, TAG, or triacylglyceride) is an ester derived from glycerol and three fatty acids. Triglycerides are the main constituents of body fat in humans and other animals, as well as vegetable fat. They are also present in the blood to enable the bidirectional transference of adipose fat and blood glucose from the liver, and are a major component of human skin oils (Wikipedia). De novo biosynthesis of triglycerides is also known as the phosphatidic acid pathway, and it is mainly associated with the liver and adipose tissue. All membrane-localized enzymes are coloured dark green in the image. First, dihydroxyacetone phosphate (or glycerone phosphate) from glycolysis is used by the cytosolic enzyme glycerol-3-phosphate dehydrogenase [NAD(+)] to synthesize sn-glycerol 3-phosphate. Second, the mitochondrial outer membrane enzyme glycerol-3-phosphate acyltransferase esterifies an acyl-group to the sn-1 position of sn-glycerol 3-phosphate to form 1-acyl-sn-glycerol 3-phosphate (lysophosphatidic acid or LPA). The next three steps are localized to the endoplasmic reticulum membrane. The enzyme 1-acyl-sn-glycerol-3-phosphate acyltransferase converts LPA into phosphatidic acid (1,2-diacyl-sn-glycerol 3-phosphate) by esterifying an acyl-group to the sn-2 position of the glycerol backbone. Next, magnesium-dependent phosphatidate phosphatase catalyzes the conversion of phosphatidic acid into diacylglycerol. Last, the enzyme diacylglycerol O-acyltransferase synthesizes triacylglycerol from diacylglycerol and a fatty acyl-CoA.

## Reactions
1. NADH + Dihydroxyacetone phosphate + Hydrogen Ion => NAD + Glycerol 3-phosphate; catalysed by Glycerol-3-phosphate dehydrogenase [NAD(+)], cytoplasmic (Gpd1l)
2. Palmitoleyl-CoA + Glycerol 3-phosphate => Coenzyme A + LPA(16:1(9Z)/0:0); catalysed by Glycerol-3-phosphate acyltransferase 2, mitochondrial (Gpat2)
3. Transport: LPA(16:1(9Z)/0:0) [Mitochondrial Outer Membrane] => LPA(16:1(9Z)/0:0) [Endoplasmic Reticulum Membrane]
4. Eicosanoyl-CoA + LPA(16:1(9Z)/0:0) => Coenzyme A + PA(16:1(9Z)/20:0); catalysed by 1-acylglycerol-3-phosphate O-acyltransferase 1
5. Water + PA(16:1(9Z)/20:0) => DG(16:1(9Z)/20:0/0:0) + Phosphate; catalysed by Lipin 2
6. DG(16:1(9Z)/20:0/0:0) + Dihomo-gamma-Linolenoyl-CoA => Coenzyme A + TG(16:1(9Z)/20:0/20:3(8Z,11Z,14Z)); catalysed by Diacylglycerol O-acyltransferase (Dgat1)

## Linked pathways
Glycolysis via Dihydroxyacetone phosphate

## Proteins
Glycerol-3-phosphate dehydrogenase [NAD(+)] (Gpd1l, D3ZAP9); Glycerol-3-phosphate acyltransferase 2, mitochondrial (Gpat2, D3ZI76); 1-acylglycerol-3-phosphate O-acyltransferase 1; Lipin 2; Diacylglycerol O-acyltransferase 1 (Dgat1, Q9ERM3)

## Metabolites
Coenzyme A; DG(16:1(9Z)/20:0/0:0); Dihomo-gamma-Linolenoyl-CoA; Dihydroxyacetone phosphate; Eicosanoyl-CoA; Glycerol 3-phosphate; Hydrogen Ion; LPA(16:1(9Z)/0:0); NAD; NADH; PA(16:1(9Z)/20:0); Palmitoleyl-CoA; Phosphate; TG(16:1(9Z)/20:0/20:3(8Z,11Z,14Z)); Water

## References
PMID 15057822, PMID 22673903

Pathway: De Novo Triacylglycerol Biosynthesis TG(16:1(9Z)/20:0/20:3(8Z,11Z,14Z)) (SMP0089661, PW090681)